One subsystem of 376_genome (pavan-kumar-s/community_modelling), a genome-scale metabolic model of an organism or community that the file does not name: 6 reactions and 2 genes.

- Glucose-1-phosphate + CTP ⇌ PPi + CDP-glucose in the cytosol. CTP:alpha-D-glucose-1-phosphate cytidylyltransferase (EC 2.7.7.33), encoded by NODE_6_347586_348362. KEGG R00956; MetaNetX MNXR99842.
- Glucose-1-phosphate ⇌ D-glucose-6-phosphate in the cytosol. alpha-D-Glucose 1-phosphate 1,6-phosphomutase (EC 5.4.2.2, 2.7.5.1), encoded by NODE_5_429889_431394. KEGG R08639; MetaNetX MNXR102548.
- Ribose 1-phosphate ⇌ ribose-5-phosphate in the cytosol. D-Ribose 1,5-phosphomutase (EC 5.4.2.2, 2.7.5.1), encoded by NODE_5_429889_431394. MetaNetX MNXR106810.
- alpha-D-Hexose 1-phosphate ⇌ alpha-D-Hexose 6-phosphate in the cytosol. alpha-D-Hexose 1-phosphate 1,6-phosphomutase (EC 5.4.2.2, 2.7.5.1), encoded by NODE_5_429889_431394. KEGG R03319; MetaNetX MNXR108091.
- Glucose-1-phosphate ⇌ beta-D-Glucose 6-phosphate in the cytosol. alpha-D-glucose 1,6-phosphomutase (EC 5.4.2.2, 2.7.5.1), encoded by NODE_5_429889_431394.
- Ribose 1-phosphate ⇌ alpha-D-Ribose 5-phosphate in the cytosol. D-Ribose 1,5-phosphomutase (EC 5.4.2.2, 2.7.5.1), encoded by NODE_5_429889_431394.

Subsystem: streptomycin biosynthesis